Gut microbiome atlas model msp_0200: Reactions with no subsystem (part 2 of 3)
Organism: Anaerostipes caccae (metagenomic species pangenome msp_0200)
471 reactions.

- ATP + D-Fructose -> ADP + D-fructose-6-phosphate in the cytosol. ATP:D-fructose 6-phosphotransferase (EC 2.7.1.1, 2.7.1.4), no gene assigned.
- NADP + trans-1,2-Dihydrobenzene-1,2-diol -> NADPH + H+ + Catechol in the cytosol. trans-1,2-dihydrobenzene-1,2-diol:NADP+ oxidoreductase (EC 1.3.1.20), no gene assigned.
- H2O + cellobiose 6-phoshate -> D-Glucose + D-glucose-6-phosphate in the cytosol. 6-Phospho-beta-D-glucosyl-(1,4)-D-gluxose glucohydrolase (EC 3.2.1.86), no gene assigned.
- Maltose + Maltohexaose <-> D-Glucose + Maltoheptaose in the cytosol. Amylomaltase (maltohexaose) (EC 2.4.1.25), no gene assigned.
- ATP + D-Glucose -> ADP + beta-D-Glucose 6-phosphate in the cytosol. Glucokinase (EC 2.7.1.2), no gene assigned.
- H2O + Glycerophosphodiester -> Alcohol + Glycerol-3-phosphate in the cytosol. Glycerophosphodiester glycerophosphohydrolase (EC 3.1.4.46), no gene assigned.
- H2O + Alcohol + R-S-S-R -> 2 RSH + ROOH in the cytosol. thiol-containing-reductant:hydroperoxide oxidoreductase (EC 1.11.1.15), no gene assigned.
- 2 RSH + ROOH <-> H2O + ROH + R-S-S-R in the cytosol. thiol-containing-reductant:hydroperoxide oxidoreductase (EC 1.11.1.15), no gene assigned.
- Glycerol-3-phosphate + 0.1 Palmitoyl-CoA + 0.03 strcoa + 0.03 Myristoyl-CoA + 0.07 fa11coa + 0.17 fa12coa + 0.01 fa1coa + 0.2 fa3coa + 0.34 fa4coa + 0.05 fa6coa <-> CoA + 0.01 1ag3p_BS in the cytosol. G3POA_BS (EC 2.3.1.15), no gene assigned.
- Glycerol-3-phosphate + 0.1 Palmitoyl-CoA + 0.03 strcoa + 0.03 Myristoyl-CoA + 0.07 Iso-C17:0 CoA + 0.17 Anteiso-C17:0 CoA + 0.01 Iso-C14:0 CoA + 0.2 Iso-C15:0 CoA + 0.34 Anteiso-C15:0 CoA + 0.05 Iso-C16:0 CoA <-> CoA + 0.01 1ag3p_BS in the cytosol. glycerol-3-phosphate O-acyltransferase (EC 2.3.1.15), no gene assigned.
- Glycerol-3-phosphate + Dodecanoyl-ACP -> ACP + 1-dodecanoyl-sn-glycerol 3-phosphate in the cytosol. glycerol-3-phosphate acyltransferase (C12:0) (EC 2.3.1.15), no gene assigned.
- CoA + Myristoyl-ACP <-> Myristoyl-CoA + ACP in the cytosol. tetradecanoyl-ACP:[acyl-carrier-protein] transferase (EC 2.3.1.1), no gene assigned.
- Glycerol-3-phosphate + Myristoyl-CoA -> CoA + 1-tetradecanoyl-sn-glycerol 3-phosphate in the cytosol. myristoyl-glycerol-3-phosphate O-acyltransferase (EC 2.3.1.15), no gene assigned.
- Myristoyl-ACP + 1-tetradecanoyl-sn-glycerol 3-phosphate -> ACP + 1,2-ditetradecanoyl-sn-glycerol 3-phosphate in the cytosol. 1-tetradecanoyl-sn-glycerol 3-phosphate O-acyltransferase (n-C14:0) (EC 2.3.1.51), no gene assigned.
- Tetradecenoyl-ACP + 1-tetradec-7-enoyl-sn-glycerol 3-phosphate <-> ACP + 1,2-ditetradec-7-enoyl-sn-glycerol 3-phosphate in the cytosol. 1-tetradec-7-enoyl-sn-glycerol 3-phosphate O-acyltransferase (n-C14:1) (EC 2.3.1.51), no gene assigned.
- Octadecenoyl-ACP + 1-octadec-11-enoyl-sn-glycerol 3-phosphate <-> ACP + 1,2-dioctadec-11-enoyl-sn-glycerol 3-phosphate in the cytosol. 1-octadec-7-enoyl-sn-glycerol 3-phosphate O-acyltransferase (n-C18:1) (EC 2.3.1.51), no gene assigned.
- Glycerol-3-phosphate + Tetradecenoyl-ACP <-> ACP + 1-tetradec-7-enoyl-sn-glycerol 3-phosphate in the cytosol. glycerol-3-phosphate acyltransferase (C14:1) (EC 2.3.1.15), no gene assigned.
- Glycerol-3-phosphate + Octadecenoyl-ACP <-> ACP + 1-octadec-11-enoyl-sn-glycerol 3-phosphate in the cytosol. glycerol-3-phosphate acyltransferase (C18:1) (EC 2.3.1.15), no gene assigned.
- H2O + 1-octadec-11-enoyl-sn-glycerol 3-phosphate -> H+ + Glycerol-3-phosphate + octadecenoate in the cytosol. Lysophospholipase L1 (2-acylglycerophosphotidate, n-C18:1) (periplasm) (EC 3.1.1.5), no gene assigned.
- Glycerol-3-phosphate + Myristoyl-ACP -> ACP + 1-tetradecanoyl-sn-glycerol 3-phosphate in the cytosol. glycerol-3-phosphate acyltransferase (C14:0) (EC 2.3.1.15), no gene assigned.
- H2O + 1-tetradecanoyl-sn-glycerol 3-phosphate -> H+ + Glycerol-3-phosphate + Myristic acid in the cytosol. Lysophospholipase L1 (2-acylglycerophosphotidate, n-C14:0) (periplasm) (EC 3.1.1.5), no gene assigned.
- Glycerol-3-phosphate + Palmitoyl-ACP -> ACP + 1-hexadecanoyl-sn-glycerol 3-phosphate in the cytosol. glycerol-3-phosphate acyltransferase (C16:0) (EC 2.3.1.15), no gene assigned.
- Palmitoyl-ACP + 1-hexadecanoyl-sn-glycerol 3-phosphate -> ACP + 1,2-dihexadecanoyl-sn-glycerol 3-phosphate in the cytosol. 1-hexadecanoyl-sn-glycerol 3-phosphate O-acyltransferase (n-C16:0) (EC 2.3.1.51), no gene assigned.
- H2O + 1,2-dihexadecanoyl-sn-glycerol 3-phosphate -> Phosphate + H+ + 1,2-Diacyl-sn-glycerol dihexadecanoyl in the cytosol. Phosphatidate phosphatase (n-C16:0) (EC 3.1.3.4), no gene assigned.
- ATP + 1,2-Diacyl-sn-glycerol dihexadecanoyl -> ADP + 1,2-dihexadecanoyl-sn-glycerol 3-phosphate in the cytosol. diacylglycerol kinase (n-C16:0) (EC 2.7.1.107), no gene assigned.
- H2O + 1-hexadecanoyl-sn-glycerol 3-phosphate -> H+ + Glycerol-3-phosphate + Palmitate in the cytosol. Lysophospholipase L1 (2-acylglycerophosphotidate, n-C16:0) (periplasm) (EC 3.1.1.5), no gene assigned.
- Glycerol-3-phosphate + Hexadecenoyl-ACP -> ACP + 1-hexadec-9-enoyl-sn-glycerol 3-phosphate in the cytosol. glycerol-3-phosphate acyltransferase (C16:1) (EC 2.3.1.15), no gene assigned.
- Hexadecenoyl-ACP + 1-hexadec-9-enoyl-sn-glycerol 3-phosphate -> ACP + 1,2-dihexadec-9-enoyl-sn-glycerol 3-phosphate in the cytosol. 1-hexadec-7-enoyl-sn-glycerol 3-phosphate O-acyltransferase (n-C16:1) (EC 2.3.1.51), no gene assigned.
- H2O + 1,2-dihexadec-9-enoyl-sn-glycerol 3-phosphate -> Phosphate + H+ + 1,2-Diacyl-sn-glycerol dihexadec-9-enoyl in the cytosol. Phosphatidate phosphatase (n-C16:1) (EC 3.1.3.4), no gene assigned.
- ATP + 1,2-Diacyl-sn-glycerol dihexadec-9-enoyl -> ADP + 1,2-dihexadec-9-enoyl-sn-glycerol 3-phosphate in the cytosol. diacylglycerol kinase (n-C16:1) (EC 2.7.1.107), no gene assigned.
- H2O + 1-hexadec-9-enoyl-sn-glycerol 3-phosphate -> H+ + Glycerol-3-phosphate + hexadecenoate in the cytosol. Lysophospholipase L1 (2-acylglycerophosphotidate, n-C16:1) (periplasm) (EC 3.1.1.5), no gene assigned.
- Glycerol-3-phosphate + Octadecanoyl-ACP -> ACP + 1-octadecanoyl-sn-glycerol 3-phosphate in the cytosol. glycerol-3-phosphate acyltransferase (C18:0) (EC 2.3.1.15), no gene assigned.
- Octadecanoyl-ACP + 1-octadecanoyl-sn-glycerol 3-phosphate -> ACP + 1,2-dioctadecanoyl-sn-glycerol 3-phosphate in the cytosol. 1-octadecanoyl-sn-glycerol 3-phosphate O-acyltransferase (n-C18:0) (EC 2.3.1.51), no gene assigned.
- H2O + 1,2-dioctadecanoyl-sn-glycerol 3-phosphate -> Phosphate + H+ + 1,2-Diacyl-sn-glycerol dioctadecanoyl in the cytosol. Phosphatidate phosphatase (n-C18:0) (EC 3.1.3.4), no gene assigned.
- ATP + 1,2-Diacyl-sn-glycerol dioctadecanoyl -> ADP + 1,2-dioctadecanoyl-sn-glycerol 3-phosphate in the cytosol. diacylglycerol kinase (n-C18:0) (EC 2.7.1.107), no gene assigned.
- H2O + 1-octadecanoyl-sn-glycerol 3-phosphate -> H+ + Glycerol-3-phosphate + ocdca in the cytosol. Lysophospholipase L1 (2-acylglycerophosphotidate, n-C18:0) (periplasm) (EC 3.1.1.5), no gene assigned.
- Glycerol-3-phosphate + Palmitoyl-CoA -> CoA + 1-hexadecanoyl-sn-glycerol 3-phosphate in the cytosol. palmitoyl-glycerol-3-phosphate O-acyltransferase (EC 2.3.1.15), no gene assigned.
- Palmitoyl-CoA + 1-hexadecanoyl-sn-glycerol 3-phosphate -> CoA + 1,2-dihexadecanoyl-sn-glycerol 3-phosphate in the cytosol. palmitoyl-1-acylglycerol-3-phosphate O-acyltransferase (EC 2.3.1.51), no gene assigned.
- Glycerol-3-phosphate + fa11coa -> CoA + 1-isoheptadecanoyl-sn-glycerol 3-phosphate in the cytosol. isoheptadecanoyl-glycerol-3-phosphate O-acyltransferase (EC 2.3.1.15), no gene assigned.
- fa11coa + 1-isoheptadecanoyl-sn-glycerol 3-phosphate -> CoA + 1,2-diisoheptadecanoyl-sn-glycerol 3-phosphate in the cytosol. isoheptadecanoyl-1-acylglycerol-3-phosphate O-acyltransferase (EC 2.3.1.51), no gene assigned.
- H2O + 1,2-diisoheptadecanoyl-sn-glycerol 3-phosphate -> Phosphate + H+ + 1,2-Diisoheptadecanoyl-sn-glycerol in the cytosol. isoheptadecanoyl-phosphatidic acid phosphatase (EC 3.1.3.4), no gene assigned.
- ATP + 1,2-Diisoheptadecanoyl-sn-glycerol -> ADP + 1,2-diisoheptadecanoyl-sn-glycerol 3-phosphate in the cytosol. isoheptadecanoyl-Diacylglycerol kinase (EC 2.7.1.107), no gene assigned.
- Glycerol-3-phosphate + fa12coa -> CoA + 1-anteisoheptadecanoyl-sn-glycerol 3-phosphate in the cytosol. anteisoheptadecanoyl-glycerol-3-phosphate O-acyltransferase (EC 2.3.1.15), no gene assigned.
- fa12coa + 1-anteisoheptadecanoyl-sn-glycerol 3-phosphate -> CoA + 1,2-dianteisoheptadecanoyl-sn-glycerol 3-phosphate in the cytosol. anteisoheptadecanoyl-1-acylglycerol-3-phosphate O-acyltransferase (EC 2.3.1.51), no gene assigned.
- H2O + 1,2-dianteisoheptadecanoyl-sn-glycerol 3-phosphate -> Phosphate + H+ + 1,2-Dianteisoheptadecanoyl-sn-glycerol in the cytosol. anteisoheptadecanoyl-phosphatidic acid phosphatase (EC 3.1.3.4), no gene assigned.
- ATP + 1,2-Dianteisoheptadecanoyl-sn-glycerol -> ADP + 1,2-dianteisoheptadecanoyl-sn-glycerol 3-phosphate in the cytosol. anteisoheptadecanoyl-Diacylglycerol kinase (EC 2.7.1.107), no gene assigned.
- Glycerol-3-phosphate + fa1coa -> CoA + 1-isotetradecanoyl-sn-glycerol 3-phosphate in the cytosol. isotetradecanoyl-glycerol-3-phosphate O-acyltransferase (EC 2.3.1.15), no gene assigned.
- fa1coa + 1-isotetradecanoyl-sn-glycerol 3-phosphate -> CoA + 1,2-diisotetradecanoyl-sn-glycerol 3-phosphate in the cytosol. isotetradecanoyl-1-acylglycerol-3-phosphate O-acyltransferase (EC 2.3.1.51), no gene assigned.
- H2O + 1,2-diisotetradecanoyl-sn-glycerol 3-phosphate -> Phosphate + H+ + 1,2-Diisotetradecanoyl-sn-glycerol in the cytosol. isotetradecanoyl-phosphatidic acid phosphatase (EC 3.1.3.4), no gene assigned.
- ATP + 1,2-Diisotetradecanoyl-sn-glycerol -> ADP + 1,2-diisotetradecanoyl-sn-glycerol 3-phosphate in the cytosol. isotetradecanoyl-Diacylglycerol kinase (EC 2.7.1.107), no gene assigned.
- Glycerol-3-phosphate + fa3coa -> CoA + 1-isopentadecanoyl-sn-glycerol 3-phosphate in the cytosol. isopentadecanoyl-glycerol-3-phosphate O-acyltransferase (EC 2.3.1.15), no gene assigned.
- fa3coa + 1-isopentadecanoyl-sn-glycerol 3-phosphate -> CoA + 1,2-diisopentadecanoyl-sn-glycerol 3-phosphate in the cytosol. isopentadecanoyl-1-acylglycerol-3-phosphate O-acyltransferase (EC 2.3.1.51), no gene assigned.
- H2O + 1,2-diisopentadecanoyl-sn-glycerol 3-phosphate -> Phosphate + H+ + 1,2-Diisopentadecanoyl-sn-glycerol in the cytosol. isopentadecanoyl-phosphatidic acid phosphatase (EC 3.1.3.4), no gene assigned.
- ATP + 1,2-Diisopentadecanoyl-sn-glycerol -> ADP + 1,2-diisopentadecanoyl-sn-glycerol 3-phosphate in the cytosol. isopentadecanoyl-Diacylglycerol kinase (EC 2.7.1.107), no gene assigned.
- Glycerol-3-phosphate + fa4coa -> CoA + 1-anteisopentadecanoyl-sn-glycerol 3-phosphate in the cytosol. anteisopentadecanoyl-glycerol-3-phosphate O-acyltransferase (EC 2.3.1.15), no gene assigned.
- fa4coa + 1-anteisopentadecanoyl-sn-glycerol 3-phosphate -> CoA + 1,2-dianteisopentadecanoyl-sn-glycerol 3-phosphate in the cytosol. anteisopentadecanoyl-1-acylglycerol-3-phosphate O-acyltransferase (EC 2.3.1.51), no gene assigned.
- H2O + 1,2-dianteisopentadecanoyl-sn-glycerol 3-phosphate -> Phosphate + H+ + 1,2-Dianteisopentadecanoyl-sn-glycerol in the cytosol. anteisopentadecanoyl-phosphatidic acid phosphatase (EC 3.1.3.4), no gene assigned.
- ATP + 1,2-Dianteisopentadecanoyl-sn-glycerol -> ADP + 1,2-dianteisopentadecanoyl-sn-glycerol 3-phosphate in the cytosol. anteisopentadecanoyl-Diacylglycerol kinase (EC 2.7.1.107), no gene assigned.
- Glycerol-3-phosphate + fa6coa -> CoA + 1-isohexadecanoyl-sn-glycerol 3-phosphate in the cytosol. isohexadecanoyl-glycerol-3-phosphate O-acyltransferase (EC 2.3.1.15), no gene assigned.
- fa6coa + 1-isohexadecanoyl-sn-glycerol 3-phosphate -> CoA + 1,2-diisohexadecanoyl-sn-glycerol 3-phosphate in the cytosol. isohexadecanoyl-1-acylglycerol-3-phosphate O-acyltransferase (EC 2.3.1.51), no gene assigned.
- H2O + 1,2-diisohexadecanoyl-sn-glycerol 3-phosphate -> Phosphate + H+ + 1,2-Diisohexadecanoyl-sn-glycerol in the cytosol. isohexadecanoyl-phosphatidic acid phosphatase (EC 3.1.3.4), no gene assigned.
- ATP + 1,2-Diisohexadecanoyl-sn-glycerol -> ADP + 1,2-diisohexadecanoyl-sn-glycerol 3-phosphate in the cytosol. isohexadecanoyl-Diacylglycerol kinase (EC 2.7.1.107), no gene assigned.
- strcoa + 1-octadecanoyl-sn-glycerol 3-phosphate -> CoA + 1,2-dioctadecanoyl-sn-glycerol 3-phosphate in the cytosol. stearoyl-1-acylglycerol-3-phosphate O-acyltransferase (EC 2.3.1.51), no gene assigned.
- Myristoyl-CoA + 1-tetradecanoyl-sn-glycerol 3-phosphate -> CoA + 1,2-ditetradecanoyl-sn-glycerol 3-phosphate in the cytosol. myristoyl-1-acylglycerol-3-phosphate O-acyltransferase (EC 2.3.1.51), no gene assigned.
- H2O + 1,2-ditetradecanoyl-sn-glycerol 3-phosphate -> Phosphate + H+ + 1,2-Diacyl-sn-glycerol ditetradecanoyl in the cytosol. Phosphatidate phosphatase (n-C14:0) (EC 3.1.3.4), no gene assigned.
- ATP + 1,2-Diacyl-sn-glycerol ditetradecanoyl -> ADP + 1,2-ditetradecanoyl-sn-glycerol 3-phosphate in the cytosol. diacylglycerol kinase (n-C14:0) (EC 2.7.1.107), no gene assigned.
- H2O + 1-tetradec-7-enoyl-sn-glycerol 3-phosphate -> H+ + Glycerol-3-phosphate + tetradecenoate in the cytosol. Lysophospholipase L1 (2-acylglycerophosphotidate, n-C14:1) (periplasm) (EC 3.1.1.5), no gene assigned.
- H2O + 1,2-dioctadec-11-enoyl-sn-glycerol 3-phosphate -> Phosphate + H+ + 1,2-Diacyl-sn-glycerol dioctadec-11-enoyl in the cytosol. Phosphatidate phosphatase (n-C18:1) (EC 3.1.3.4), no gene assigned.
- ATP + 1,2-Diacyl-sn-glycerol dioctadec-11-enoyl -> ADP + 1,2-dioctadec-11-enoyl-sn-glycerol 3-phosphate in the cytosol. diacylglycerol kinase (n-C18:1) (EC 2.7.1.107), no gene assigned.
- H2O + 1,2-ditetradec-7-enoyl-sn-glycerol 3-phosphate -> Phosphate + H+ + 1,2-Diacyl-sn-glycerol ditetradec-7-enoyl in the cytosol. Phosphatidate phosphatase (n-C14:1) (EC 3.1.3.4), no gene assigned.
- ATP + 1,2-Diacyl-sn-glycerol ditetradec-7-enoyl -> ADP + 1,2-ditetradec-7-enoyl-sn-glycerol 3-phosphate in the cytosol. diacylglycerol kinase (n-C14:1) (EC 2.7.1.107), no gene assigned.
- Dodecanoyl-ACP + 1-dodecanoyl-sn-glycerol 3-phosphate -> ACP + 1,2-didodecanoyl-sn-glycerol 3-phosphate in the cytosol. 1-tetradecanoyl-sn-glycerol 3-phosphate O-acyltransferase (n-C12:0) (EC 2.3.1.51), no gene assigned.
- H2O + 1,2-didodecanoyl-sn-glycerol 3-phosphate -> Phosphate + H+ + 1,2-Diacyl-sn-glycerol didodecanoyl in the cytosol. Phosphatidate phosphatase (n-C12:0) (EC 3.1.3.4), no gene assigned.
- ATP + 1,2-Diacyl-sn-glycerol didodecanoyl -> ADP + 1,2-didodecanoyl-sn-glycerol 3-phosphate in the cytosol. diacylglycerol kinase (n-C12:0) (EC 2.7.1.107), no gene assigned.
- H2O + 1-dodecanoyl-sn-glycerol 3-phosphate -> H+ + Glycerol-3-phosphate + ddca in the cytosol. Lysophospholipase L1 (2-acylglycerophosphotidate, n-C12:0) (periplasm) (EC 3.1.1.5), no gene assigned.
- H2O + Glycerone-phosphate -> Phosphate + H+ + Glycerone in the cytosol. Glycerone phosphate phosphohydrolase (alkaline optimum) (EC 3.1.3.1), no gene assigned.
- 2 S + Dethiobiotin -> BIOT + H2S in the cytosol. Dethiobiotin:sulfur sulfurtransferase (EC 2.8.1.6), no gene assigned.
- ATP + H+ + BIOT + Apo-[acetyl-CoA carboxylase] -> PPi + AMP + Holo-[acetyl-CoA carboxylase] in the cytosol. Biotin:apo-[acetyl-CoA:carbondioxide ligase (ADP-forming)] ligase (EC 6.3.4.15), no gene assigned.
- H2O + sn-glycero-3-Phospho-1-inositol -> Glycerol-3-phosphate + L-Inositol in the cytosol. sn-Glycero-3-phospho-1-inositol glycerophosphohydrolase (EC 3.1.4.44, 3.1.4.46), no gene assigned.
- 5-10-Methylenetetrahydrofolate + FADH2 <-> FAD + 5-Methyltetrahydrofolate in the cytosol. 5-Methyltetrahyfrofolate:(acceptor) oxidoreductase (EC 1.5.1.20, 1.7.99.5), no gene assigned.
- H2O + S-Ribosylhomocysteine -> D-Ribose + Homocysteine in the cytosol. S-(5-deoxy-D-ribos-5-yl)-L-homocysteine homocysteine-lyase (EC 4.4.1.21), no gene assigned.
- H2O + Nebularine <-> D-Ribose + Purine in the cytosol. N-D-ribosylpurine ribohydrolase (EC 3.2.2.1), no gene assigned.
- Phosphate + H+ + Nebularine <-> Purine + Ribose 1-phosphate in the cytosol. Purine nucleoside:orthophosphate ribosyltransferase (EC 2.4.2.1), no gene assigned.
- Phosphate + N-D-Ribosylpyrimidine <-> Pyrimidine + Ribose 1-phosphate in the cytosol. Pyrimidine-nucleoside:orthophosphate alpha-D-ribosyltransferase (EC 2.4.2.2), no gene assigned.
- Citrate <-> Isocitrate in the cytosol. citrate hydro-lyase (EC 4.2.1.3), no gene assigned.
- Putrescine + Carbamoylphosphate -> Phosphate + 2 H+ + N-Carbamoylputrescine in the cytosol. Carbamoyl-phosphate:putrescine carbamoyltransferase (EC 2.1.3.6), no gene assigned.
- H2O + Lactose-6-phosphate -> Phosphate + H+ + LACT in the cytosol. Lactose 6-phosphate galactohydrolase (EC 3.2.1.23), no gene assigned.
- H2O + LACT -> D-Glucose + Galactose in the cytosol. Lactose galactohydrolase (EC 3.2.1.108, 3.2.1.23), no gene assigned.
- beta D-Galactose <-> Galactose in the cytosol. aldose-1-epimerase (EC 5.1.3.3), no gene assigned.
- NADH + H+ + 2-Butenoate -> NAD + Butyrate in the cytosol. butanoate:NAD+ delta2-oxidoreductase (EC 1.3.1.31), no gene assigned.
- NAD + Dihydrolipoamide <-> NADH + H+ + Lipoamide in the cytosol. Dihydrolipoamide:NAD+ oxidoreductase (EC 1.8.1.4), no gene assigned.
- H2O + Brachiose -> 2 D-Glucose in the cytosol. Isomaltose 6-alpha-D-glucanohydrolase (EC 3.2.1.10), no gene assigned.
- Succinyl-CoA + Meglutol <-> Succinate + HMG-CoA in the cytosol. succinyl-CoA:3-hydroxy-3-methylglutarate CoA-transferase (EC 2.8.3.13), no gene assigned.
- Succinate + Cystathionine <-> L-Cysteine + O-Succinyl-L-homoserine in the cytosol. O-Succinyl-L-homoserine succinate-lyase (adding cysteine) (EC 2.5.1.48, 4.2.99.9), no gene assigned.
- Glycine + H+ + L-Cysteine + D-Xylulose5-phosphate + O-Acetyl-L-homoserine -> 3 H2O + CO2 + NH3 + Pyruvate + Acetate + GABA + 4-Methyl-5--2-phosphoethyl-thiazole in the cytosol. thiazole phosphate synthesis (xylulose 5-phosphate), yeast-specific, no gene assigned.
- H2O + Pyrimidine 5'-nucleotide -> 3 H+ + ribose-5-phosphate + Pyrimidine in the cytosol. Pyrimidine-5'-nucleotide phosphoribo(deoxyribo)hydrolase (EC 3.2.2.10), no gene assigned.
- ATP + Streptomycin -> PPi + 3''-Adenylylstreptomycin in the cytosol. ATP:streptomycin 3''-adenylyltransferase (EC 2.7.7.47), no gene assigned.
- H2O + 3-Lysolecithin -> Carboxylic acid + H+ + Glycerophosphocholine in the cytosol. 2-Acyl-sn-glycero-3-phosphocholine acylhydrolase (EC 3.1.1.5), no gene assigned.
- H2O + D-O-Phosphoserine -> Phosphate + H+ + D-Serine in the cytosol. D-O-Phosphoserine phosphohydrolase (EC 3.1.3.3), no gene assigned.
- H2O + NAD + 2-Propyn-1-al -> NADH + 2 H+ + Propynoate in the cytosol. 2-Propyn-1-al:NAD+ oxidoreductase (EC 1.2.1.3), no gene assigned.
- dTDPglucose <-> dTDP-galactose in the cytosol. dTDPglucose 4-epimerase (EC 5.1.3.2), no gene assigned.
- 2-Oxo-3-hydroxyisovalerate -> ALCTT in the cytosol. 2-Acetolactate methylmutase (EC 5.4.99.3, 1.1.1.86), no gene assigned.
- H2O + 3'-Ribonucleotide -> Phosphate + H+ + Ribonucleoside in the cytosol. 3'-Ribonucleotide phosphohydrolase (EC 3.1.3.6), no gene assigned.
- NADPH + H+ + Palmitoylglycerone phosphate -> NADP + 1-Palmitoylglycerol 3-phosphate in the cytosol. 1-Palmitoylglycerol-3-phosphate:NADP+ oxidoreductase (EC 1.1.1.101), no gene assigned.
- H2O + 2',3'-Cyclic nucleotide -> Nucleoside 3'-phosphate in the cytosol. Nucleoside-2',3'-cyclic-phosphate 3'-nucleotidohydrolase (EC 3.1.4.16), no gene assigned.
- H2O + Galactosylglycerol -> Glycerol + Galactose in the cytosol. Galactosylglycerol galactohydrolase (EC 3.2.1.23), no gene assigned.
- NAD + (S,S)-2,3-Butanediol <-> NADH + H+ + (S)-Acetoin in the cytosol. (S,S)-Butane-2,3-diol:NAD+ oxidoreductase (EC 1.1.1.76), no gene assigned.
- H2O + Digalactosylceramide -> Galactose + Cerebroside in the cytosol. Digalactosylceramide galactohydrolase (EC 3.2.1.22), no gene assigned.
- H2O + N-Acetylmuramoyl-Ala <-> L-Alanine + N-Acetyl-D-muramoate in the cytosol. N-Acetylmuramoyl-Ala amidohydrolase (EC 3.5.1.28), no gene assigned.
- H2O + N-Acetylmuramoyl-Ala <-> L-Alanine + N-Acetylmuramate in the cytosol. N-Acetylmuramoyl-Ala amidohydrolase (EC 3.5.1.28), no gene assigned.
- H2O + Globoside -> N-Acetyl-D-chondrosamine + Trihexosylceramide in the cytosol. Trihexosylceramide N-acetylhexosaminohydrolase (EC 3.2.1.52), no gene assigned.
- 3-Phospho-D-erythronate <-> H2O + Phosphoenol-4-deoxy-3-tetrulosonate in the cytosol. 3-Phospho-D-erythronate hydro-lyase (EC 4.2.1.11), no gene assigned.
- NADP + Phosphate + L-Glutamate1-semialdehyde <-> NADPH + L-Glutamyl 1-phosphate in the cytosol. (S)-4-Amino-5-oxopentanoate:NADP+ 5-oxidoreductase (EC 1.2.1.41), no gene assigned.
- H2O + Glycodeoxycholate <-> Glycine + Deoxycholate in the cytosol. Glycodeoxycholate amidohydrolase (EC 3.5.1.24), no gene assigned.
- H2O + Taurodeoxycholate <-> Taurine + Deoxycholate in the cytosol. Taurodeoxycholate amidohydrolase (EC 3.5.1.24), no gene assigned.
- H2O + 1-Alkenylglycerophosphocholine -> H+ + Glycerophosphocholine + Alkenate in the cytosol. 1-(1-Alkenyl)-sn-glycero-3-phosphocholine acylhydrolase (EC 3.1.1.5), no gene assigned.
- H2O + ATP + Selenomethionine <-> Phosphate + PPi + Se-Adenosylselenomethionine in the cytosol. ATP:L-methione S-adenosyltransferase (EC 2.5.1.6), no gene assigned.
- NADPH + H+ + GDP-4-oxo-L-rhamnose -> NADP + GDP-L-rhamnose in the cytosol. dTDP-6-deoxy-L-mannose:NADP+ 4-oxidoreductase (EC 1.1.1.133), no gene assigned.
- NAD + 5beta-Cholestane-3alpha,7alpha,26-triol <-> NADH + H+ + 3alpha,7alpha-Dihydroxy-5beta-cholestan-26-al in the cytosol. rxn03282 (EC 1.1.1.1), no gene assigned.
- H2O + NAD + 3alpha,7alpha-Dihydroxy-5beta-cholestan-26-al -> NADH + 2 H+ + 3alpha,7alpha-Dihydroxy-5beta-cholestanate in the cytosol. 3alpha,7alpha-Dihydroxy-5beta-cholestan-26-al:NAD+ oxidoreductase (EC 1.2.1.3), no gene assigned.
- CoA + 3alpha,7alpha-Dihydroxy-5beta-24-oxocholestanoyl-CoA -> Propionyl-CoA + Chenodeoxyglycocholoyl-CoA in the cytosol. Propanoyl-CoA:acetyl-CoA C-acyltransferase (EC 2.3.1.16), no gene assigned.
- ATP + NH3 + Undecaprenyl-diphospho-N-acetylmuramoyl--N-acetylglucosamine-L-ala-D-glu-meso-2-6-diaminopimeloyl-D-ala-D-ala -> ADP + Phosphate + H+ + Undecaprenyl-diphospho-N-acetylmuramoyl-(N-acetylglucosamine)-L-alanyl-D-glutaminyl-meso-2,6-diaminopimeloyl-D-alanyl-D-alanine in the cytosol. Undecaprenyl-diphospho-N-acetylmuramoyl-(N-acetylglucosamine)- (EC 6.3.1.2), no gene assigned.
- H2O + GA1 -> Galactose + GA2 in the cytosol. Gal-beta1->3GalNAc-beta1->4Gal-beta1->4Glc-beta1->1'Cer (EC 3.2.1.23), no gene assigned.
- H2O + GA2 -> N-Acetyl-D-chondrosamine + LacCer in the cytosol. beta-D-Galactosyl-1,4-beta-D-glucosylceramide (EC 3.2.1.52), no gene assigned.
- H2O + GQ1 -> Neu5Ac + GT1b in the cytosol. Acylneuraminyl hydrolase (EC 3.2.1.18), no gene assigned.
- H2O + GT1b -> Neu5Ac + GD1b in the cytosol. rxn03467 (EC 3.2.1.18), no gene assigned.
- trans-3-Chloro-2-propene-1-ol -> 2 H+ + 3-Chloroallyl aldehyde in the cytosol. rxn03548 (EC 1.1.1.1), no gene assigned.
- H2O + 3-Chloroallyl aldehyde -> 3 H+ + cis-3-Chloroacrylic acid in the cytosol. ADPglucose:sn-glycerol-3-phosphate 2-beta-D-glucosyltransferase (EC 1.2.1.3), no gene assigned.
- cis-3-Chloro-2-propene-1-ol -> 2 H+ + 3-Chloroallyl aldehyde in the cytosol. rxn03549 (EC 1.1.1.1), no gene assigned.
- H2O + 2-Hydroxy-5-methyl-cis,cis-muconic semialdehyde -> Formate + H+ + 2-Oxohex-trans-4-enoate in the cytosol. 2-Hydroxy-5-methyl-cis,cis-muconic semialdehyde formylhydrolase (EC 3.7.1.9), no gene assigned.
- H2O + Formyl-L-methionyl peptide <-> Formate + H+ + Methionyl peptide in the cytosol. Formyl-L-methionyl peptide amidohydrolase (EC 3.5.1.88), no gene assigned.
- Isopentenyldiphosphate + all-trans-Hexaprenyl diphosphate -> PPi + all-trans-Heptaprenyl diphosphate in the cytosol. trans-hexaprenyltranstransferase (EC 2.5.1.30), no gene assigned.
- ATP + DKH <-> ADP + DKHP in the cytosol. ATP:5-dehydro-2-deoxy-D-gluconate 6-phosphotransferase (EC 2.7.1.92), no gene assigned.
- NADP + (S)-3-Sulfolactate <-> NADPH + H+ + 3-Sulfopyruvate in the cytosol. (R)-2-Hydroxyacid:NADP+ oxidoreductase (EC 1.1.1.272), no gene assigned.
- S-Adenosyl-L-methionine + trans-Aconitate -> S-Adenosyl-homocysteine + (E)-3-(Methoxycarbonyl)pent-2-enedioate in the cytosol. S-adenosyl-L-methionine:(E)-prop-1-ene-1,2,3-tricarboxylate (EC 2.1.1.144), no gene assigned.
- NADH + H+ + L-Sorbose -> NAD + L-Iditol in the cytosol. L-iditol:NAD+ 2-oxidoreductase (EC 1.1.1.14), no gene assigned.
- NADPH + H+ + CoA-disulfide -> NADP + 2 CoA in the cytosol. CoA:NADP+ oxidoreductase (EC 1.8.1.14), no gene assigned.
- Isopentenyldiphosphate + all trans Decaprenyl diphosphate -> PPi + Bactoprenyl diphosphate in the cytosol. di-trans,poly-cis-decaprenyl-diphosphate:isopentenyl-diphosphate (EC 2.5.1.31), no gene assigned.
- Undecaprenyl-diphospho-N-acetylmuramoyl--N-acetylglucosamine-L-ala-D-glu-meso-2-6-diaminopimeloyl-D-ala-D-ala + two linked disacharide pentapeptide murein units (uncrosslinked, middle of chain) <-> Bactoprenyl diphosphate + three linked disacharide pentapeptide murein units (uncrosslinked, middle of chain) in the cytosol. murein polymerizing transglycosylase 2 (three linked units), no gene assigned.
- three linked disacharide pentapeptide murein units (uncrosslinked, middle of chain) <-> 2 D-Alanine + three disacharide linked murein units (pentapeptide crosslinked tetrapeptide (A2pm->D-ala) tetrapeptide corsslinked tetrapeptide (A2pm->D-ala)) (middle of chain) in the cytosol. murein crosslinking transpeptidase 1A:(A2pm->D-ala) (periplasm), no gene assigned.
- H2O + two disacharide linked murein units, pentapeptide crosslinked tetrapeptide (A2pm->D-ala) (middle of chain) <-> D-Alanine + two disacharide linked murein units, tetrapeptide corsslinked tetrapeptide (A2pm->D-ala) (middle of chain) in the cytosol. murein D,D-carboxypeptidase (murein5px4p) (periplasm) (EC 3.4.16.4), no gene assigned.
- H2O + three disacharide linked murein units (pentapeptide crosslinked tetrapeptide (A2pm->D-ala) tetrapeptide corsslinked tetrapeptide (A2pm->D-ala)) (middle of chain) <-> D-Alanine + three disacharide linked murein units (tetrapeptide crosslinked tetrapeptide (A2pm->D-ala) & tetrapeptide corsslinked tetrapeptide (A2pm->D-ala)) (middle of chain) in the cytosol. murein D,D-carboxypeptidase (murein5px4px4p) (periplasm) (EC 3.4.16.4), no gene assigned.
- H2O + two linked disacharide pentapeptide murein units (uncrosslinked, middle of chain) <-> D-Alanine + two linked disacharide pentapeptide and tetrapeptide murein units (uncrosslinked, middle of chain) in the cytosol. murein D,D-carboxypeptidase (murein5p5p) (periplasm) (EC 3.4.16.4), no gene assigned.
- H2O + two linked disacharide pentapeptide and tetrapeptide murein units (uncrosslinked, middle of chain) <-> D-Alanine + two linked disacharide tetrapeptide murein units (uncrosslinked, middle of chain) in the cytosol. murein D,D-carboxypeptidase (murein5p4p) (periplasm) (EC 3.4.16.4), no gene assigned.
- H2O + two linked disacharide pentapeptide and tripeptide murein units (uncrosslinked, middle of chain) <-> D-Alanine + two linked disacharide tetrapeptide and tripeptide murein units (uncrosslinked, middle of chain) in the cytosol. murein D,D-carboxypeptidase (murein5p3p) (periplasm) (EC 3.4.16.4), no gene assigned.
- H2O + two linked disacharide tetrapeptide murein units (uncrosslinked, middle of chain) <-> D-Alanine + two linked disacharide tetrapeptide and tripeptide murein units (uncrosslinked, middle of chain) in the cytosol. murein L,D-carboxypeptidase (murein4p4p) (periplasm) (EC 3.4.17.13), no gene assigned.
- H2O + two linked disacharide tetrapeptide and tripeptide murein units (uncrosslinked, middle of chain) <-> D-Alanine + two linked disacharide tripeptide murein units (uncrosslinked, middle of chain) in the cytosol. murein L,D-carboxypeptidase (murein4p3p) (periplasm) (EC 3.4.17.13), no gene assigned.
- H2O + two disacharide linked murein units, pentapeptide crosslinked tetrapeptide (A2pm->D-ala) (middle of chain) <-> two linked disacharide pentapeptide and tetrapeptide murein units (uncrosslinked, middle of chain) in the cytosol. murein D,D-endopeptidase (murein5px4p) (periplasm), no gene assigned.
- H2O + 5'-Ribonucleotide -> Phosphate + H+ + Ribonucleoside in the cytosol. 5'-ribonucleotide phosphohydrolase (EC 3.1.3.5), no gene assigned.
- H2O + O2 + Prenyl-L-cysteine -> H2O2 + L-Cysteine + Prenal in the cytosol. S-prenyl-L-cysteine:oxygen oxidoreductase (EC 1.8.3.5), no gene assigned.
- H2O2 + 2 Cl- + 2 RH <-> 2 H2O + 2 RCl in the cytosol. Chloride:hydrogen-peroxide oxidoreductase (EC 1.11.1.10), no gene assigned.
- H2O + Acyl phosphate -> Phosphate + Carboxylic acid + 2 H+ in the cytosol. Acyl phosphate phosphohydrolase (EC 3.6.1.7), no gene assigned.
- NADH + H+ + Ketone -> NAD + Secondary alcohol in the cytosol. Secondary_alcohol:NAD+ oxidoreductase (EC 1.1.1.1), no gene assigned.
- H2O + Phosphate monoester -> Phosphate + Alcohol + H+ in the cytosol. Orthophosphoric-monoester phosphohydrolase (alkaline optimum) (EC 3.1.3.1, 3.1.3.2), no gene assigned.
- 2 S-Adenosyl-L-methionine + S + Dethiobiotin -> 2 L-Methionine + BIOT + 2 5'-Deoxyadenosine in the cytosol. Dethiobiotin:sulfur sulfurtransferase (EC 2.8.1.6), no gene assigned.
- S-Adenosyl-L-methionine + Dihydroflavodoxin + [Formate C-acetyltransferase]-glycine <-> L-Methionine + 5'-Deoxyadenosine + Flavodoxin semiquinone + [Formate C-acetyltransferase]-glycin-2-yl radical in the cytosol. Formate acetyltransferase-glycine (EC 1.97.1.4), no gene assigned.
- H2O + L-Methionine + trdox <-> trdrd + L-Methionine (S)-S-oxide in the cytosol. L-methionine:thioredoxin-disulfide S-oxidoreductase (EC 1.8.4.11, 1.8.4.13), no gene assigned.
- H2S2O3 + O-Acetyl-L-serine + trdrd -> Acetate + Sulfite + L-Cysteine + trdox in the cytosol. cysteine synthase (Thiosulfate) (EC 4.2.99.8, 2.5.1.47, 2.5.1.49), no gene assigned.